AGORA2 Enterococcus faecalis TX0012: Glutathione metabolism
Organism: Enterococcus faecalis TX0012
6 reactions and 8 genes.

reaction | equation | compartment | EC | gene rule | PMID
Alanyl Aminopeptidase (Cys-Gly) | L-cysteinylglycine + H2O → L-cysteine + Glycine | cytosol | 3.4.11.1, 3.4.11.2, 3.4.11.23, 3.4.13.-, 3.4.13.18 | HMPREF9499_RS16180 or HMPREF9499_RS14295 | -
Gamma-Glutamylcysteine Synthetase | ATP + L-cysteine + L-glutamate → ADP + gamma-L-Glutamyl-L-cysteine + H+ + phosphate | cytosol | 6.3.2.2 | HMPREF9499_RS06875 | -
Glutathione Synthetase | ATP + gamma-L-Glutamyl-L-cysteine + Glycine → ADP + Reduced glutathione + H+ + phosphate | cytosol | 6.3.2.3 | HMPREF9499_RS06875 | -
glutathione:NADP+ oxidoreductase (CoA-acylating) | CoA + Reduced glutathione + NADP+ ⇌ CoA-glutathione + NADPH | cytosol | - | HMPREF9499_RS16740 or WP_002409221.1 | -
glutathione disulfide reductase | 2 Reduced glutathione + NADP+ ⇌ Oxidized glutathione + H+ + NADPH | cytosol | 1.8.1.7 | HMPREF9499_RS08085 | -
trypanothione:hydroperoxide oxidoreductase | N1,N8-Bis(glutathionyl)spermidine + Hydroperoxide ⇌ H2O + ROH + Trypanothione disulfide | cytosol | - | WP_002408381.1 or WP_002367212.1 | -